TBE6-bin-01_model_KBase_model (celawson87/reverseEcology): Histidine metabolism
Organism: an organism or community that the file does not name
14 reactions and 21 genes.
The model file names no subsystems; reactions are grouped by the subsystem or pathway that their identifiers have in BiGG, VMH, KEGG or MetaCyc, so a group may be only a fragment of its pathway.

reaction | equation | compartment | EC | gene rule | PMID
rxn02320_c0: 5-Amino-2-oxopentanoate:2-oxoglutarate aminotransferase | 2-Oxoglutarate + L-histidinol-phosphate <=> L-Glutamate + imidazole acetol-phosphate | cytosol_0 | 2.6.1.9 | TBE6-bin-01.genome.CDS.2168 or TBE6-bin-01.genome.CDS.2167 | -
rxn01639_c0: N-Formimino-L-glutamate formiminohydrolase | L-Glutamate + Formamide => H2O + N-Formimino-L-glutamate | cytosol_0 | 3.5.3.8 | TBE6-bin-01.genome.CDS.1483 or TBE6-bin-01.genome.CDS.2185 or TBE6-bin-01.genome.CDS.1374 | -
rxn01641_c0: 5-Formiminotetrahydrofolate:L-glutamate N-formiminotransferase | L-Glutamate + 5-Formiminotetrahydrofolate <=> Tetrahydrofolate + N-Formimino-L-glutamate | cytosol_0 | 2.1.2.5 | TBE6-bin-01.genome.CDS.2443 | -
rxn00789_c0: 1 5 phospho D ribosyl ATP diphosphate phospho alpha D ribosyl transferase | ATP + PRPP => PPi + H+ + Phosphoribosyl-ATP | cytosol_0 | 2.4.2.17 | TBE6-bin-01.genome.CDS.2439 | -
rxn02834_c0: Phosphoribosyl-ATP pyrophosphohydrolase | H2O + Phosphoribosyl-ATP => PPi + 2 H+ + Phosphoribosyl-AMP | cytosol_0 | 3.6.1.31 | (TBE6-bin-01.genome.CDS.2440) and (TBE6-bin-01.genome.CDS.2447) | -
rxn02835_c0: 1-(5-phospho-D-ribosyl)-AMP 1,6-hydrolase | H2O + Phosphoribosyl-AMP <=> phosphoribosylformiminoaicar-phosphate | cytosol_0 | 3.5.4.19 | (TBE6-bin-01.genome.CDS.2447) and (TBE6-bin-01.genome.CDS.2440) | -
rxn03175_c0: N 5 Phospho D ribosylformimino 5 amino 1 5 phospho D ribosyl 4 imidazolecarboxamide ketol isomerase | H+ + phosphoribosylformiminoaicar-phosphate <=> phosphoribulosylformimino-AICAR-phosphate | cytosol_0 | 5.3.1.16 | TBE6-bin-01.genome.CDS.2445 | -
rxn03135_c0: Imidazole-glycerol-3-phosphate synthase | L-Glutamine + phosphoribulosylformimino-AICAR-phosphate => L-Glutamate + 2 H+ + D-erythro-imidazol-glycerol-phosphate + AICAR | cytosol_0 | 2.4.2.-, 4.1.3.-, 4.3.2.10 | (TBE6-bin-01.genome.CDS.2444) and (TBE6-bin-01.genome.CDS.2446) | -
rxn02473_c0: D-erythro-1-(Imidazol-4-yl)glycerol 3-phosphate hydro-lyase | D-erythro-imidazol-glycerol-phosphate => H2O + imidazole acetol-phosphate | cytosol_0 | 4.2.1.19 | TBE6-bin-01.genome.CDS.2169 | -
rxn02160_c0: L-Histidinol-phosphate phosphohydrolase | H2O + L-histidinol-phosphate => Phosphate + L-Histidinol | cytosol_0 | 3.1.3.15 | TBE6-bin-01.genome.CDS.1549 | -
rxn02159_c0: L-Histidinol:NAD+ oxidoreductase | NAD + L-Histidinol <=> NADH + H+ + L-Histidinal | cytosol_0 | 1.1.1.23 | ((TBE6-bin-01.genome.CDS.2166)) or ((TBE6-bin-01.genome.CDS.2166)) | -
rxn00863_c0: L-Histidinal:NAD+ oxidoreductase | H2O + NAD + L-Histidinal => NADH + 2 H+ + L-Histidine | cytosol_0 | 1.1.1.23 | ((TBE6-bin-01.genome.CDS.2166)) or ((TBE6-bin-01.genome.CDS.2166)) | -
rxn00866_c0: L histidine carboxy lyase histamine forming | H+ + L-Histidine <=> CO2 + Histamine | cytosol_0 | 4.1.1.22, 4.1.1.28 | TBE6-bin-01.genome.CDS.2629 or TBE6-bin-01.genome.CDS.1251 | -
rxn02853_c0: Imidazole acetaldehyde:NAD+ oxidoreductase | H2O + NAD + Imidazole acetaldehyde => NADH + 2 H+ + 4-Imidazoleacetate | cytosol_0 | 1.2.1.3 | TBE6-bin-01.genome.CDS.1401 or TBE6-bin-01.genome.CDS.1952 or TBE6-bin-01.genome.CDS.1829 or TBE6-bin-01.genome.CDS.1953 | -